One subsystem of AGORA2 Helicobacter pylori Hp H 3, a genome-scale metabolic model of Helicobacter pylori Hp H 3, version 2.01: 10 reactions and 12 genes.
Reactions are grouped by the subsystem they have in other AGORA2 strains.

- N-acetyl-D-glucosamine 6-phosphate(2-) ⇌ N-Acetyl-D-glucosamine 1-phosphate in the cytoplasm. Phosphoacetylglucosamine Mutase (EC 5.4.2.3), encoded by DV53_RS08645 or WP_001172189.1.
- N-Acetyl-D-glucosamine 1-phosphate + H+ + UTP → Diphosphate + UDP-N-acetyl-alpha-D-glucosamine(2-) in the cytoplasm. UDP-N-Acetylglucosamine Diphosphorylase (EC 2.7.7.23), encoded by 992059.3.843_5_4.peg.
- UDP-N-acetyl-alpha-D-glucosamine(2-) ⇌ UDP-N-acetyl-D-galactosamine(2-) in the cytoplasm. UDP-N-Acetylglucosamine 4-Epimerase (EC 5.1.3.7), encoded by WP_001186058.1 or DV53_RS05070.
- (R)-3-Hydroxytetradecanoyl-[acyl-carrier protein] + UDP-N-acetyl-alpha-D-glucosamine(2-) ⇌ acyl carrier protein + UDP-3-O-(3-hydroxytetradecanoyl)-N-acetylglucosamine in the cytoplasm. UDP-N-acetylglucosamine acyltransferase (EC 2.3.1.129), encoded by DV53_RS02580 or WP_000034071.1.
- Phosphoenolpyruvate + UDP-N-acetyl-alpha-D-glucosamine(2-) ⇌ phosphate + UDP-N-acetyl-3-O-(1-carboxyvinyl)-D-glucosamine in the cytoplasm. UDP-N-acetylglucosamine 1-carboxyvinyltransferase (EC 2.5.1.7), encoded by WP_000346457.1 or DV53_RS06345.
- N-acetyl-D-mannosamine 6-phosphate(2-) + H2O + Phosphoenolpyruvate → N-Acetylneuraminate 9-phosphate + phosphate in the cytoplasm. N-Acetylneuraminate 9-Phosphate Pyruvate-Lyase (Pyruvate-Phosphorylating) (EC 2.5.1.57), encoded by WP_000655122.1.
- N-acetyl-D-mannosamine + H2O + Phosphoenolpyruvate → N-acetylneuraminate + phosphate in the cytoplasm. N-acetylneuraminate synthase (EC 2.5.1.56, 4.1.3.19), encoded by WP_000655122.1.
- N-acetylneuraminate + CTP → CMP-N-acetyl-beta-neuraminate(2-) + Diphosphate in the cytoplasm. CMP Sialic Acid Synthase (EC 2.7.7.43), encoded by DV53_RS04510.
- UDP-glucosamine ⇌ UDP-galactosamine in the cytoplasm. UDPglucosamine 4-epimerase, encoded by DV53_RS05070 or WP_001186058.1.
- D-Fructose 6-phosphate + L-glutamine → D-Glucosamine 6-phosphate + L-glutamate in the cytoplasm. Glutamine-Fructose-6-Phosphate Transaminase (EC 2.6.1.16), encoded by 992059.3.1531.peg.

Subsystem: Aminosugar metabolism